One subsystem of 1261057.4 (emmamglass/bacterialvaginosis_interactions), a genome-scale metabolic model of Gardnerella vaginalis JCP7275: 3 reactions and 2 genes.
The model file names no subsystems; reactions are grouped by the subsystem or pathway that their identifiers have in BiGG, VMH, KEGG or MetaCyc, so a group may be only a fragment of its pathway.
Identifiers like gvh:HMPREF9231_0975 are KEGG genes, often of other species, which seem to stand in for this genome's matching genes.

1. Acetyl-Coa:Phosphate Acetyltransferase, EC 2.3.1.8
   Phosphate + Acetyl-CoA <=> Acetylphosphate + CoA  (cytosol)
   Genes: gvh:HMPREF9231_0975

2. Acetate Kinase (Ec:2.7.2.1), EC 2.7.2.15
   ATP + Acetate <=> ADP + Acetylphosphate  (cytosol)
   Genes: gvh:HMPREF9231_0976

3. Cysteamine:oxygen oxidoreductase, EC 1.13.11.19
   Cysteamine + O2 <=> H+ + Hypotaurine  (cytosol)

Subsystem: Taurine and hypotaurine metabolism